diacylglycerol synthesis, chloroplast in Arabidopsis thaliana
Subsystem of Model Exported from COBRA Toolbox (emilpaulitz/PCM), a genome-scale metabolic model of Arabidopsis thaliana. It holds 5 reactions and 5 genes.

1. phosphatic acid phosphatase (PAP_h1), EC 3.1.3.4
   H2O, water [chloroplast] + [GP1001] PA(16:0/16:0) [chloroplastMembrane] => Orthophosphate [chloroplast] + [GL0201] DG(16:0/16:0) [chloroplastMembrane]
   Genes: LPP2 or PAP1 or LPPepsilon1 or LPPgamma or LPPepsilon2
   Evidence: PMID 17652095

2. phosphatic acid phosphatase (PAP_h2), EC 3.1.3.4
   H2O, water [chloroplast] + [GP1001] PA(18:1(9Z)/16:0), prokaryotic [chloroplastMembrane] => Orthophosphate [chloroplast] + [GL0201] DG(18:1(9Z)/16:0), prokaryotic [chloroplastMembrane]
   Genes: LPP2 or PAP1 or LPPepsilon1 or LPPgamma or LPPepsilon2
   Evidence: PMID 17652095

3. phosphatic acid phosphatase (PAP_h3), EC 3.1.3.4
   H2O, water [chloroplast] + [GP1001] PA(16:0/18:2(9Z,12Z)), eukaryotic [chloroplastMembrane] => Orthophosphate [chloroplast] + [GL0201] DG(16:0/18:2(9Z,12Z)), eukaryotic [chloroplastMembrane]
   Genes: LPP2 or PAP1 or LPPepsilon1 or LPPgamma or LPPepsilon2
   Evidence: PMID 17652095

4. phosphatic acid phosphatase (PAP_h4), EC 3.1.3.4
   H2O, water [chloroplast] + [GP1001] PA(18:2(9Z,12Z)/18:2(9Z,12Z)) [chloroplastMembrane] => Orthophosphate [chloroplast] + [GL0201] DG(18:2(9Z,12Z)/18:2(9Z,12Z)) [chloroplastMembrane]
   Genes: LPP2 or PAP1 or LPPepsilon1 or LPPgamma or LPPepsilon2
   Evidence: PMID 17652095

5. phosphatic acid phosphatase (PAP_h5), EC 3.1.3.4
   H2O, water [chloroplast] + [GP1001] PA(18:1(9Z)_18:2(9Z,12Z)) [chloroplastMembrane] => Orthophosphate [chloroplast] + [GL0201] DG(18:1(9Z)_18:2(9Z,12Z)) [chloroplastMembrane]
   Genes: LPP2 or PAP1 or LPPepsilon1 or LPPgamma or LPPepsilon2
   Evidence: PMID 17652095

Genes: LPP2, PAP1, LPPepsilon1, LPPgamma, LPPepsilon2